Cardiolipin Biosynthesis CL(a-13:0/14:0/18:0/i-24:0) (SMP0675205)

Organism: Rattus norvegicus
Category: Metabolite Pathway / Metabolic
Propagated by homology from SMP0230620

Description:
Cardiolipin (CL) is an important component of the inner mitochondrial membrane where it constitutes about 20% of the total lipid composition. It is essential for the optimal function of numerous enzymes that are involved in mitochondrial energy metabolism (Wikipedia). Cardiolipin biosynthesis occurs mainly in the mitochondria, but there also exists an alternative synthesis route for CDP-diacylglycerol that takes place in the endoplasmic reticulum. This second route may supplement this pathway. All membrane-localized enzymes are coloured dark green in the image. First, dihydroxyacetone phosphate (or glycerone phosphate) from glycolysis is used by the cytosolic enzyme glycerol-3-phosphate dehydrogenase [NAD(+)] to synthesize sn-glycerol 3-phosphate. Second, the mitochondrial outer membrane enzyme glycerol-3-phosphate acyltransferase esterifies an acyl-group to the sn-1 position of sn-glycerol 3-phosphate to form 1-acyl-sn-glycerol 3-phosphate (lysophosphatidic acid or LPA). Third, the enzyme 1-acyl-sn-glycerol-3-phosphate acyltransferase converts LPA into phosphatidic acid (PA or 1,2-diacyl-sn-glycerol 3-phosphate) by esterifying an acyl-group to the sn-2 position of the glycerol backbone. PA is then transferred to the inner mitochondrial membrane to continue cardiolipin synthesis. Fourth, magnesium-dependent phosphatidate cytidylyltransferase catalyzes the conversion of PA into CDP-diacylglycerol. Fifth, CDP-diacylglycerol--glycerol-3-phosphate 3-phosphatidyltransferase synthesizes phosphatidylglycerophosphate (PGP). Sixth, phosphatidylglycerophosphatase and protein-tyrosine phosphatase dephosphorylates PGP to form phosphatidylglycerol (PG). Last, cardiolipin synthase catalyzes the synthesis of cardiolipin by transferring a phosphatidyl group from a second CDP-diacylglycerol to PG. It requires a divalent metal cation cofactor.

References:
PMID 15057822, PMID 22673903, PMID 15489334, PMID 15632090